Cardiolipin Biosynthesis CL(16:0/17:0/i-22:0/24:0) (SMP0664493)

Organism: Rattus norvegicus
Category: Metabolite Pathway / Metabolic
Propagated by homology from SMP0223983

Summary:
Cardiolipin (CL) is an important component of the inner mitochondrial membrane where it constitutes about 20% of the total lipid composition. It is essential for the optimal function of numerous enzymes that are involved in mitochondrial energy metabolism (Wikipedia). Cardiolipin biosynthesis occurs mainly in the mitochondria, but there also exists an alternative synthesis route for CDP-diacylglycerol that takes place in the endoplasmic reticulum. This second route may supplement this pathway. All membrane-localized enzymes are coloured dark green in the image. First, dihydroxyacetone phosphate (or glycerone phosphate) from glycolysis is used by the cytosolic enzyme glycerol-3-phosphate dehydrogenase [NAD(+)] to synthesize sn-glycerol 3-phosphate. Second, the mitochondrial outer membrane enzyme glycerol-3-phosphate acyltransferase esterifies an acyl-group to the sn-1 position of sn-glycerol 3-phosphate to form 1-acyl-sn-glycerol 3-phosphate (lysophosphatidic acid or LPA). Third, the enzyme 1-acyl-sn-glycerol-3-phosphate acyltransferase converts LPA into phosphatidic acid (PA or 1,2-diacyl-sn-glycerol 3-phosphate) by esterifying an acyl-group to the sn-2 position of the glycerol backbone. PA is then transferred to the inner mitochondrial membrane to continue cardiolipin synthesis. Fourth, magnesium-dependent phosphatidate cytidylyltransferase catalyzes the conversion of PA into CDP-diacylglycerol. Fifth, CDP-diacylglycerol--glycerol-3-phosphate 3-phosphatidyltransferase synthesizes phosphatidylglycerophosphate (PGP). Sixth, phosphatidylglycerophosphatase and protein-tyrosine phosphatase dephosphorylates PGP to form phosphatidylglycerol (PG). Last, cardiolipin synthase catalyzes the synthesis of cardiolipin by transferring a phosphatidyl group from a second CDP-diacylglycerol to PG. It requires a divalent metal cation cofactor.

References:
PMID 15057822, PMID 22673903, PMID 15489334, PMID 15632090